L_delbrueckii_subsp_delbrueckii (behzadk/ParaGEM): Pyruvate metabolism
Organism: an organism or community that the file does not name
8 reactions and 9 genes.
The model file names no subsystems; reactions are grouped by the subsystem or pathway that their identifiers have in BiGG, VMH, KEGG or MetaCyc, so a group may be only a fragment of its pathway.

1. Acetate kinase (ACKr), EC 2.7.2.15
   Acetate + ATP <-> Acetyl phosphate + ADP  (cytosol)
   Genes: KRK27459_1

2. Phosphotransacetylase (PTAr), EC 2.3.1.8
   Acetyl-CoA + Phosphate <-> Acetyl phosphate + CoA  (cytosol)
   Genes: KRK27376_1

3. Aldose reductase (acetol) (ALR3)
   Acetol + H+ + NADPH -> (S)-Propane-1,2-diol + NADP+  (cytosol)

4. D-lactate dehydrogenase (LDH_D), EC 1.1.1.28
   D-Lactate + NAD+ <-> H+ + NADH + Pyruvate  (cytosol)
   Genes: KRK15047_1 or KRK19162_1 or KRK23299_1 or KRK26286_1

5. Acetaldehyde dehydrogenase (acetylating) (ACALD), EC 1.2.1.10
   Acetaldehyde + CoA + NAD+ <-> Acetyl-CoA + H+ + NADH  (cytosol)
   Genes: KRK19082_1 or KRK19427_1

6. Acetaldehyde dehydrogenase (ADHEr)
   Acetyl-CoA + 2 H+ + 2 NADH -> CoA + Ethanol + 2 NAD+  (cytosol)
   Genes: KRK19427_1

7. Alcohol dehydrogenase (ethanol) (ALCD2x), EC 1.1.1.71
   Ethanol + NAD+ <-> Acetaldehyde + H+ + NADH  (cytosol)
   Genes: KRK19427_1 or KRK26250_1

8. Alcohol dehydrogenase  reverse rxn  acetaldehyde   ethanol (ALCD2ir), EC 1.1.1.71
   Acetaldehyde + H+ + NADH -> Ethanol + NAD+  (cytosol)
   Genes: KRK19427_1